Arginine and Ornithine Degradation in an organism or community that the file does not name
Subsystem of iMR539_curated (GabYvonDurocher/etcGEMs), a genome-scale metabolic model of an organism or community that the file does not name. It holds 4 reactions and 2 genes.

1. L-Ornithine carboxy-lyase (rxn00470[c0]), EC 4.1.1.17
   H+ + Ornithine -> CO2 + Putrescine  (cytosol)

2. L-Ornithine ammonia-lyase(cyclizing) (rxn00471[c0]), EC 4.3.1.12
   Ornithine -> H+ + NH3 + L-Proline  (cytosol)

3. Arginine carboxy-lyase (rxn00405[c0]), EC 4.1.1.19
   H+ + L-Arginine -> CO2 + Agmatine  (cytosol)
   Genes: MMP1582

4. Agmatine amidinohydrolase (rxn00858[c0]), EC 3.5.3.11
   H2O + Agmatine -> Putrescine + Urea  (cytosol)
   Genes: MMP1585